filtered-Reactions.tbl (DriesClose/Validation-PaRMMoSaHN): oleate beta-oxidation
Organism: an organism or community that the file does not name
20 reactions and 2 genes.

1. Succinyl-CoA:acetyl-CoA C-acyltransferase (rxn00598_c0), EC 2.3.1.9, 2.3.1.16
   CoA + 3-Oxoadipyl-CoA → Acetyl-CoA + Succinyl-CoA  (cytosol)
   Genes: KDHFCO_04870 or KDHFCO_10185

2. Acetyl-CoA:acetyl-CoA C-acetyltransferase (rxn00178_c0), EC 2.3.1.16, 2.3.1.9
   2 Acetyl-CoA ⇌ CoA + Acetoacetyl-CoA  (cytosol)
   Genes: KDHFCO_04870 or KDHFCO_10185

3. acetyl-CoA:propanoyl-CoA 2-C-acetyltransferase (rxn00676_c0), EC 2.3.1.9, 2.3.1.16
   Acetyl-CoA + Propionyl-CoA ⇌ CoA + 2-Methylacetoacetyl-CoA  (cytosol)
   Genes: KDHFCO_04870 or KDHFCO_10185

4. butanoyl-CoA:acetyl-CoA C-butanoyltransferase (rxn00874_c0), EC 2.3.1.9, 2.3.1.16
   Acetyl-CoA + Butyryl-CoA ⇌ CoA + 3-Oxohexanoyl-CoA  (cytosol)
   Genes: KDHFCO_04870 or KDHFCO_10185

5. Octanoyl-CoA:acetyl-CoA C-acyltransferase (rxn02680_c0), EC 2.3.1.9, 2.3.1.16
   Acetyl-CoA + Octanoyl-CoA ⇌ CoA + 3-Oxodecanoyl-CoA  (cytosol)
   Genes: KDHFCO_04870 or KDHFCO_10185

6. myristoyl-CoA:acetylCoA C-myristoyltransferase (rxn02804_c0), EC 2.3.1.9, 2.3.1.16
   Acetyl-CoA + Myristoyl-CoA ⇌ CoA + 3-Oxopalmitoyl-CoA  (cytosol)
   Genes: KDHFCO_04870 or KDHFCO_10185

7. Decanoyl-CoA:acetyl-CoA C-acyltransferase (rxn03243_c0), EC 2.3.1.9, 2.3.1.16
   Acetyl-CoA + Decanoyl-CoA ⇌ CoA + 3-Oxododecanoyl-CoA  (cytosol)
   Genes: KDHFCO_04870 or KDHFCO_10185

8. Hexanoyl-CoA:acetyl-CoA C-acyltransferase (rxn03248_c0), EC 2.3.1.9, 2.3.1.16
   Acetyl-CoA + Hexanoyl-CoA ⇌ CoA + 3-Oxooctanoyl-CoA  (cytosol)
   Genes: KDHFCO_04870 or KDHFCO_10185

9. rxn03796 (rxn03796_c0), EC 2.3.1.9, 2.3.1.16
   CoA + Benzoyl acetyl-CoA ⇌ H+ + Acetyl-CoA + Benzoyl-CoA  (cytosol)
   Genes: KDHFCO_04870 or KDHFCO_10185

10. Acyl-CoA:acetyl-CoA C-acyltransferase (rxn05831_c0), EC 2.3.1.9, 2.3.1.16
   Acetyl-CoA + Acyl-CoA ⇌ CoA + 3-Oxoacyl-CoA  (cytosol)
   Genes: KDHFCO_04870 or KDHFCO_10185

11. Lauroyl-CoA:acetyl-CoA C-acyltransferase (rxn06510_c0), EC 2.3.1.9, 2.3.1.16
   Acetyl-CoA + Lauroyl-CoA ⇌ CoA + 3-Oxotetradecanoyl-CoA  (cytosol)
   Genes: KDHFCO_04870 or KDHFCO_10185

12. rxn07681 (rxn07681_c0), EC 2.3.1.9, 2.3.1.16
   Acetyl-CoA + OPC6-CoA ⇌ CoA + 3-Oxo-OPC8-CoA  (cytosol)
   Genes: KDHFCO_04870 or KDHFCO_10185

13. rxn07685 (rxn07685_c0), EC 2.3.1.9, 2.3.1.16
   Acetyl-CoA + OPC4-CoA ⇌ CoA + 3-Oxo-OPC6-CoA  (cytosol)
   Genes: KDHFCO_04870 or KDHFCO_10185

14. rxn07689 (rxn07689_c0), EC 2.3.1.9, 2.3.1.16
   Acetyl-CoA + (+)-7-Isojasmonic acid CoA ⇌ CoA + 3-Oxo-OPC4-CoA  (cytosol)
   Genes: KDHFCO_04870 or KDHFCO_10185

15. rxn07727 (rxn07727_c0), EC 2.3.1.9, 2.3.1.16
   Acetyl-CoA + (4Z,7Z,10Z,13Z,16Z,19Z)-Docosahexaenoyl-CoA ⇌ CoA + (6Z,9Z,12Z,15Z,18Z,21Z)-3-Oxotetracosahexa-6,9,12,15,18,21-enoyl-CoA  (cytosol)
   Genes: KDHFCO_04870 or KDHFCO_10185

16. rxn07743 (rxn07743_c0), EC 2.3.1.9, 2.3.1.16
   Acetyl-CoA + (4Z,7Z,10Z,13Z,16Z)-Docosapentaenoyl-CoA ⇌ CoA + (6Z,9Z,12Z,15Z,18Z)-3-Oxotetracosapenta-6,9,12,15,18-enoyl-CoA  (cytosol)
   Genes: KDHFCO_04870 or KDHFCO_10185

17. 7-methyl-3-oxo-6-octenoyl-CoA:acetyl-CoA C-acyltransferase (rxn07880_c0), EC 2.3.1.9, 2.3.1.16
   CoA + 7-Methyl-3-oxo-6-octenoyl-CoA ⇌ Acetyl-CoA + 5-Methylhex-4-enoyl-CoA  (cytosol)
   Genes: KDHFCO_04870 or KDHFCO_10185

18. 3-methylcrotonyl-CoA:acetyl-CoA C-acyltransferase (rxn07884_c0), EC 2.3.1.9, 2.3.1.16
   CoA + 5-Methyl-3-oxo-4-hexenoyl-CoA ⇌ H+ + Acetyl-CoA + Dimethylacryloyl-CoA  (cytosol)
   Genes: KDHFCO_04870 or KDHFCO_10185

19. acetyl-CoA C-acyltransferase, putative / 3-ketoacyl-CoA thiolase, putative (rxn03288_c0), EC 2.3.1.9, 2.3.1.16
   CoA + 3alpha,7alpha-Dihydroxy-5beta-24-oxocholestanoyl-CoA → Propionyl-CoA + Chenodeoxyglycocholoyl-CoA  (cytosol)
   Genes: KDHFCO_04870 or KDHFCO_10185

20. 3-ketoacyl-CoA thiolase (rxn08767_c0), EC 2.3.1.9, 2.3.1.16
   CoA + 3-Oxostearoyl-CoA → H+ + Acetyl-CoA + Palmitoyl-CoA  (cytosol)
   Genes: KDHFCO_04870 or KDHFCO_10185

Genes: KDHFCO_04870, KDHFCO_10185